Path2Models BMID000000140977: Drug metabolism - other enzymes
Organism: Mycobacterium avium (strain 104)
1 reaction and 1 gene.
The model assigns no subsystems; reactions are grouped by the KEGG pathway of their KEGG reaction, so a group may be only a fragment of its pathway. Arrows are two-way because the pipeline did not curate directions.

1. S-Adenosyl-L-methionine:thiopurine S-methyltransferase (MNXR7696_i), EC 2.1.1.67
   H(+) + 6-methylthiopurine + S-adenosyl-L-homocysteine ⇌ purine-6-thiol + S-adenosyl-L-methionine  (intracellular)
   Genes: MetaCyc_GH3Y_2957_MONOMER
   KEGG R03701, R08236